Transport [c, e] in Saccharomyces cerevisiae S288C (part 2 of 2)
Subsystem of The Consensus Genome-Scale Metabolic Model of Yeast (hongzhonglu/digital_cell_course), a genome-scale metabolic model of Saccharomyces cerevisiae S288C. It holds 215 reactions and 92 genes.

- H+ [extracellular] + cytidine 2'-phosphate [extracellular] <=> H+ [cytoplasm] + cytidine 2'-phosphate [cytoplasm]. Cytidine- 2'- Monophosphate transport in via proton symport, no gene assigned. MetaNetX MNXR135010. added after the Biolog update (PR #149); seed:rxn05724;cytidine 2'-phosphate_P Source
- H+ [extracellular] + 2',3'-cyclic UMP [extracellular] <=> H+ [cytoplasm] + 2',3'-cyclic UMP [cytoplasm]. 2',3'-Cyclic UMP transport in via proton symport, no gene assigned. MetaNetX MNXR136674. added after the Biolog update (PR #149); seed:rxn11402;2',3'-cyclic UMP_P Source
- H+ [extracellular] + 3-sulfino-L-alanine [extracellular] <=> H+ [cytoplasm] + 3-sulfino-L-alanine [cytoplasm]. 3-Sulfino-L-alanine transport via proton antiport, no gene assigned. MetaNetX MNXR137086. added after the Biolog update (PR #149); seed:rxn12567;3-sulfino-L-alanine_S Source
- 3'-AMP [extracellular] <=> 3'-AMP [cytoplasm]. 3AMP transport via diffusion (extracellular to periplasm), no gene assigned. MetaNetX MNXR94857. added after the Biolog update (PR #149); seed:rxn07973;3'-AMP_P Source
- H+ [extracellular] + 6-O-alpha-D-glucopyranosyl-D-fructofuranose [extracellular] <=> H+ [cytoplasm] + 6-O-alpha-D-glucopyranosyl-D-fructofuranose [cytoplasm]. Palatinose transport in via proton symport, no gene assigned. MetaNetX MNXR102339. added after the Biolog update (PR #149); seed:rxn05629;6-O-alpha-D-glucopyranosyl-D-fructofuranose_C Source
- H+ [extracellular] + N-acetyl-L-cysteine [extracellular] <=> H+ [cytoplasm] + N-acetyl-L-cysteine [cytoplasm]. Acetylcysteine transport via proton symport, no gene assigned. MetaNetX MNXR137052. added after the Biolog update (PR #149); seed:rxn12528;N-acetyl-L-cysteine_S Source
- tetrathionate [extracellular] <=> tetrathionate [cytoplasm]. etrathionate transport via diffusion, no gene assigned. MetaNetX MNXR104796. added after the Biolog update (PR #149); bigg:TETtex;tetrathionate_S Source
- H+ [extracellular] + 5-dehydro-D-gluconate [extracellular] <=> H+ [cytoplasm] + 5-dehydro-D-gluconate [cytoplasm]. 5-Dehydro-D-gluconate transport via proton symport, no gene assigned. MetaNetX MNXR95066. added after the Biolog update (PR #149); rhea:28819;5-dehydro-D-gluconate_C Source
- H+ [extracellular] + Ala-Asp [extracellular] <=> H+ [cytoplasm] + Ala-Asp [cytoplasm]. ala-L-asp-L transport via proton symport, encoded by DAL5 or PTR2. MetaNetX MNXR137135. added after the Biolog update (PR #149); seed:rxn12628;Ala-Asp_N Source
- H+ [extracellular] + 2',3'-cyclic CMP [extracellular] <=> H+ [cytoplasm] + 2',3'-cyclic CMP [cytoplasm]. 2',3'-Cyclic CMP transport in via proton symport, no gene assigned. MetaNetX MNXR136673. added after the Biolog update (PR #149); seed:rxn11401;2',3'-cyclic CMP_P Source
- methanol [cytoplasm] => methanol [extracellular]. Methanol diffusion, no gene assigned. MetaNetX MNXR101464. added after the Biolog update (PR #149); rhea:34871;methyl alpha-D-glucopyranoside_C Source
- H+ [extracellular] + methyl alpha-D-glucopyranoside [extracellular] <=> H+ [cytoplasm] + methyl alpha-D-glucopyranoside [cytoplasm]. alpha-Methyl-D-glucoside transport via proton symport, no gene assigned. MetaNetX MNXR144815. added after the Biolog update (PR #149); seed:rxn12524;methyl alpha-D-glucopyranoside_C Source | MetaNetX ID curated (PR #220)
- D-tagatose [extracellular] <=> D-tagatose [cytoplasm]. D-tagatose uptake via diffusion, encoded by HXT15 or HXT7 or HXT6 or HXT3 or HXT13 or HXT10 or HXT4 or HXT1 or HXT5 or HXT8 or HXT9 or HXT16 or HXT2 or HXT17 or HXT11. MetaNetX MNXR104707. added after the Biolog update (PR #149); D-tagatose_C Source
- H+ [extracellular] + Ala-Gln [extracellular] <=> H+ [cytoplasm] + Ala-Gln [cytoplasm]. Ala-Gln transport via proton symport, encoded by DAL5 or PTR2. MetaNetX MNXR137087. added after the Biolog update (PR #149); seed:rxn12568;Ala-Gln_N Source
- H+ [extracellular] + Ala-Thr [extracellular] <=> H+ [cytoplasm] + Ala-Thr [cytoplasm]. Ala-Thr transport via proton symport (extracellular to cytosol), encoded by DAL5 or PTR2. added after the Biolog update (PR #149); Ala-Thr_N Source
- H+ [extracellular] + Gly-Asn [extracellular] <=> H+ [cytoplasm] + Gly-Asn [cytoplasm]. Gly-Asn transport via proton symport (extracellular to cytosol), encoded by DAL5 or PTR2. added after the Biolog update (PR #149); Gly-Asn_N Source
- glycerol 1-phosphate [extracellular] <=> glycerol 1-phosphate [cytoplasm]. glycerol 1-phosphate transport, no gene assigned. added after the Biolog update (PR #149); glycerol 1-phosphate_P Source
- H+ [extracellular] + O-phosphonatooxy-D-serine(2-) [extracellular] <=> H+ [cytoplasm] + O-phosphonatooxy-D-serine(2-) [cytoplasm]. D-O-Phosphoserine transport in/out via proton symport, no gene assigned. MetaNetX MNXR103244. added after the Biolog update (PR #149); seed:rxn05639;O-phosphonatooxy-D-serine(2-)_P Source
- H+ [extracellular] + Ala-Glu [extracellular] <=> H+ [cytoplasm] + Ala-Glu [cytoplasm]. L-alanyl-L-glutamate transport in via proton symport, encoded by DAL5 or PTR2. MetaNetX MNXR101006. added after the Biolog update (PR #149); rhea:35131;Ala-Glu_N Source
- H+ [extracellular] + L-cysteate [extracellular] <=> H+ [cytoplasm] + L-cysteate [cytoplasm]. L-Cysteate transport via proton symport, no gene assigned. MetaNetX MNXR124424. added after the Biolog update (PR #149); seed:rxn12602;L-cysteate_S Source
- H+ [extracellular] + 2-hydroxyethane-1-sulfonate [extracellular] <=> H+ [cytoplasm] + 2-hydroxyethane-1-sulfonate [cytoplasm]. 2-Hydroxyethanesulfonate transport via proton symport, no gene assigned. MetaNetX MNXR137058. added after the Biolog update (PR #149); seed:rxn12535;2-hydroxyethane-1-sulfonate_S Source
- H+ [extracellular] + 3-oxalomalate(3-) [extracellular] <=> H+ [cytoplasm] + 3-oxalomalate(3-) [cytoplasm]. 3-Oxalomalate transport via proton symport, no gene assigned. MetaNetX MNXR137067. added after the Biolog update (PR #149); seed:rxn12545;3-oxalomalate(3-)_C Source
- H+ [extracellular] + Gly-Gln [extracellular] <=> H+ [cytoplasm] + Gly-Gln [cytoplasm]. Gly-Gln transport via proton symport, encoded by DAL5 or PTR2. MetaNetX MNXR137074. added after the Biolog update (PR #149); seed:rxn12555;Gly-Gln_N Source
- H+ [extracellular] + N(alpha)-acetyl-L-methionine [extracellular] <=> H+ [cytoplasm] + N(alpha)-acetyl-L-methionine [cytoplasm]. N-Acetylmethionine transport via proton symport, no gene assigned. MetaNetX MNXR137089. added after the Biolog update (PR #149); seed:rxn12570;N(alpha)-acetyl-L-methionine_S Source
- H+ [extracellular] + O(4)-phospho-L-tyrosine [extracellular] <=> H+ [cytoplasm] + O(4)-phospho-L-tyrosine [cytoplasm]. Phosphotyrosine transport via proton symport, no gene assigned. MetaNetX MNXR137095. added after the Biolog update (PR #149); seed:rxn12580;O(4)-phospho-L-tyrosine_P Source
- H+ [extracellular] + Ala-His [extracellular] <=> H+ [cytoplasm] + Ala-His [cytoplasm]. Ala-His transport via proton symport, encoded by DAL5 or PTR2. MetaNetX MNXR137107. added after the Biolog update (PR #149); seed:rxn12594;Ala-His_N Source
- thymidine 3'-monophosphate [extracellular] <=> thymidine 3'-monophosphate [cytoplasm]. thymidine 3-monophosphate transport, no gene assigned. added after the Biolog update (PR #149); thymidine 3'-monophosphate_P Source
- thymidine 5'-monophosphate [extracellular] <=> thymidine 5'-monophosphate [cytoplasm]. thymidine 5-monophosphate transport, no gene assigned. added after the Biolog update (PR #149); thymidine 5'-monophosphate_P Source
- H+ [extracellular] + Gly-Glu [extracellular] <=> H+ [cytoplasm] + Gly-Glu [cytoplasm]. Gly-Glu transport via proton symport (extracellular to cytosol), encoded by DAL5 or PTR2. added after the Biolog update (PR #149); Gly-Glu_N Source
- 2',3'-cyclic GMP [extracellular] <=> 2',3'-cyclic GMP [cytoplasm]. 23cGMP transport via diffusion (extracellular to periplasm), no gene assigned. MetaNetX MNXR94721. added after the Biolog update (PR #149); seed:rxn07927;2',3'-cyclic GMP_P Source
- H+ [extracellular] + 2-phospho-D-glyceric acid [extracellular] <=> 2-phospho-D-glyceric acid [cytoplasm] + H+ [cytoplasm]. D-Glycerate 2-phosphate transport in/out via proton symport, no gene assigned. MetaNetX MNXR94824. added after the Biolog update (PR #149); seed:rxn05474;2-phospho-D-glyceric acid_P Source
- H+ [extracellular] + 3-phosphonato-D-glycerate(3-) [extracellular] <=> 3-phosphonato-D-glycerate(3-) [cytoplasm] + H+ [cytoplasm]. 3-Phospho-D-glycerate transport in/out via proton symport, no gene assigned. MetaNetX MNXR94973. added after the Biolog update (PR #149); seed:rxn05479;3-phosphonato-D-glycerate(3-)_P Source
- D-glucose 1-phosphate [extracellular] <=> D-glucose 1-phosphate [cytoplasm]. D-glucose 1-phosphate transport via diffusion, no gene assigned. MetaNetX MNXR99849. added after the Biolog update (PR #149); seed:rxn08545;D-glucose 1-phosphate_P Source
- carbamoyl phosphate [extracellular] <=> carbamoyl phosphate [cytoplasm]. carbamoyl phosphate nuclear transport via diffusion, no gene assigned. MetaNetX MNXR96488. added after the Biolog update (PR #149); seed:rxn09823;carbamoyl phosphate_P Source
- H+ [extracellular] + Met-Ala [extracellular] <=> H+ [cytoplasm] + Met-Ala [cytoplasm]. Met-Ala transport via proton symport (extracellular to cytosol), encoded by DAL5 or PTR2. added after the Biolog update (PR #149); Met-Ala_N Source
- H+ [extracellular] + 3-phospho-serine [extracellular] <=> 3-phospho-serine [cytoplasm] + H+ [cytoplasm]. O-Phospho-L-serine transport in via proton symport, no gene assigned. MetaNetX MNXR103245. added after the Biolog update (PR #149); seed:rxn05640;3-phospho-serine_P Source
- H+ [extracellular] + GMP [extracellular] <=> GMP [cytoplasm] + H+ [cytoplasm]. GMP transport via proton symport, no gene assigned. MetaNetX MNXR100385. added after the Biolog update (PR #149); seed:rxn05471;GMP_P Source
- myo-inositol hexakisphosphate [extracellular] <=> myo-inositol hexakisphosphate [cytoplasm]. myo-inositol phosphate transport via diffusion (extracellular to periplasm), no gene assigned. MetaNetX MNXR101585. added after the Biolog update (PR #149); seed:rxn08925;myo-inositol hexakisphosphate_P Source
- D-glucose 6-phosphate [extracellular] <=> D-glucose 6-phosphate [cytoplasm]. D-glucose 6-phosphate transport, no gene assigned. MetaNetX MNXR99915. added after the Biolog update (PR #149); bigg:G6Ptex;D-glucose 6-phosphate_P Source | MetaNetX ID curated (PR #220)
- UMP [extracellular] <=> UMP [cytoplasm]. UMP transport, no gene assigned. MetaNetX MNXR105127. added after the Biolog update (PR #149); rhea:27926;UMP_P Source
- H+ [extracellular] + phosphoenolpyruvate [extracellular] <=> H+ [cytoplasm] + phosphoenolpyruvate [cytoplasm]. Phosphoenolpyruvate transport in via proton symport, no gene assigned. MetaNetX MNXR102493. added after the Biolog update (PR #149); seed:rxn05630;phosphoenolpyruvate_P Source
- D-mannose 6-phosphate [extracellular] <=> D-mannose 6-phosphate [cytoplasm]. Mannose 6-phosphate transport via diffusion (extracellular to periplasm), no gene assigned. MetaNetX MNXR101385. added after the Biolog update (PR #149); seed:rxn08880;D-mannose 6-phosphate_P Source
- H+ [extracellular] + O-phosphoethanolamine [extracellular] <=> H+ [cytoplasm] + O-phosphoethanolamine [cytoplasm]. O-Phosphoryl-Ethanolamine transport in via proton symport, encoded by DNF2. MetaNetX MNXR135002. added after the Biolog update (PR #149); seed:rxn05716;O-phosphoethanolamine_P Source
- H+ [extracellular] + 6-phospho-D-gluconate [extracellular] <=> 6-phospho-D-gluconate [cytoplasm] + H+ [cytoplasm]. 6-Phospho-D-gluconate transport in/out via proton symport, no gene assigned. MetaNetX MNXR95102. added after the Biolog update (PR #149); seed:rxn05482;6-phospho-D-gluconate_P Source
- H+ [extracellular] + D-mannose 1-phosphate [extracellular] <=> D-mannose 1-phosphate [cytoplasm] + H+ [cytoplasm]. MAN1P transport in/out via proton symport, no gene assigned. MetaNetX MNXR101377. added after the Biolog update (PR #149); seed:rxn05609;D-mannose 1-phosphate_P Source
- 2 H+ [extracellular] + diphosphate [extracellular] <=> diphosphate [cytoplasm] + 2 H+ [cytoplasm]. Pyrophosphate transport in via proton symport, no gene assigned. MetaNetX MNXR136667. added after the Biolog update (PR #149); seed:rxn11395;diphosphate_P Source
- choline phosphate [extracellular] <=> choline phosphate [cytoplasm]. Choline phosphate intracellular transport, no gene assigned. MetaNetX MNXR96703. added after the Biolog update (PR #149); choline phosphate_P Source
- thiosulfate [extracellular] <=> thiosulfate [cytoplasm]. thiosulfate transport, no gene assigned. MetaNetX MNXR104966. added after the Biolog update (PR #149); rhea:32807;thiosulfate_S Source
- H+ [extracellular] + AMP [extracellular] <=> AMP [cytoplasm] + H+ [cytoplasm]. AMP transport in/out via proton symport, no gene assigned. MetaNetX MNXR95831. added after the Biolog update (PR #149); seed:rxn05497;AMP_P Source
- 2',3'-cyclic AMP [extracellular] <=> 2',3'-cyclic AMP [cytoplasm]. 23cAMP transport via diffusion (extracellular to periplasm), no gene assigned. MetaNetX MNXR94718. added after the Biolog update (PR #149); seed:rxn07925;2',3'-cyclic AMP_P Source
- H+ [extracellular] + adenosine 2'-phosphate [extracellular] <=> adenosine 2'-phosphate [cytoplasm] + H+ [cytoplasm]. Adenosine- 2'-Monophosphate transport in via proton symport, no gene assigned. MetaNetX MNXR135007. added after the Biolog update (PR #149); seed:rxn05721;CMP_P Source
- H+ [extracellular] + CMP [extracellular] <=> CMP [cytoplasm] + H+ [cytoplasm]. CMP transport in/out via proton symport, no gene assigned. MetaNetX MNXR96805. added after the Biolog update (PR #149); seed:rxn05525;CMP_P Source
- D-Glucosamine [extracellular] <=> D-Glucosamine [cytoplasm]. D-glucosamine transport via diffusion (extracellular to periplasm), no gene assigned. MetaNetX MNXR100035. added after the Biolog update (PR #149); seed:rxn08593;D-Glucosamine_C Source
- glycerone [extracellular] <=> glycerone [cytoplasm]. Dihydroxyacetone transport via facilitated diffusion, no gene assigned. MetaNetX MNXR97367. added after the Biolog update (PR #149); seed:rxn05532;glycerone_C Source
- H+ [extracellular] + Ala-Leu [extracellular] <=> H+ [cytoplasm] + Ala-Leu [cytoplasm]. Ala-Leu transport via proton symport (extracellular to cytosol), encoded by DAL5 or PTR2. added after the Biolog update (PR #149); Ala-Leu_N Source
- H+ [extracellular] + Ala-Gly [extracellular] <=> H+ [cytoplasm] + Ala-Gly [cytoplasm]. L-alanylglycine transport via proton antiport, encoded by DAL5 or PTR2. MetaNetX MNXR137133. added after the Biolog update (PR #149); seed:rxn12625;Ala-Gly_N Source
- N-acetyl-L-glutamate [extracellular] <=> N-acetyl-L-glutamate [cytoplasm]. N-acetyl-L-glutamate transport, no gene assigned. added after the Biolog update (PR #149); N-acetyl-L-glutamate_N Source
- H+ [extracellular] + lipoamide [extracellular] <=> H+ [cytoplasm] + lipoamide [cytoplasm]. Lipoamide transport via proton symport, no gene assigned. MetaNetX MNXR137094. added after the Biolog update (PR #149); seed:rxn12577;lipoamide_S Source
- L-Methionine S-oxide [extracellular] <=> L-Methionine S-oxide [cytoplasm]. L-methionine S-oxide transport via diffusion (extracellular), no gene assigned. MetaNetX MNXR101483. added after the Biolog update (PR #149); seed:rxn08915;L-Methionine S-oxide_S Source
- H+ [extracellular] + cysteamine [extracellular] <=> H+ [cytoplasm] + cysteamine [cytoplasm]. Cysteamine transport via proton antiport, no gene assigned. MetaNetX MNXR137130. added after the Biolog update (PR #149); seed:rxn12622;cysteamine S-phosphate_P Source
- H+ [extracellular] + Ca(2+) [extracellular] <=> H+ [cytoplasm] + Ca(2+) [cytoplasm]. Ca(2+) transport, encoded by SMF1. MetaNetX MNXR96437. added for BiomassUpdate (PR #174)
- chloride [extracellular] <=> chloride [cytoplasm]. chloride transport, encoded by BOR1. MetaNetX MNXR96797. added for BiomassUpdate (PR #174)
- H+ [extracellular] + Cu2(+) [extracellular] <=> H+ [cytoplasm] + Cu2(+) [cytoplasm]. Cu2(+) transport, encoded by SMF1. MetaNetX MNXR126350. added for BiomassUpdate (PR #174)
- H+ [extracellular] + Mn(2+) [extracellular] <=> H+ [cytoplasm] + Mn(2+) [cytoplasm]. Mn(2+) transport, encoded by ALR1. MetaNetX MNXR101669. added for BiomassUpdate (PR #174)
- H+ [extracellular] + Zn(2+) [extracellular] <=> H+ [cytoplasm] + Zn(2+) [cytoplasm]. Zn(2+) transport, encoded by ZRT1 or ZRT2. MetaNetX MNXR105278. added for BiomassUpdate (PR #174)
- H+ [extracellular] + Mg(2+) [extracellular] <=> H+ [cytoplasm] + Mg(2+) [cytoplasm]. Mg(2+) transport, encoded by HIP1 or ALR1. MetaNetX MNXR101553. added for BiomassUpdate (PR #174)
- ethyl hexanoate [cytoplasm] <=> ethyl hexanoate [extracellular]. ethyl hexanoate transport, no gene assigned. added for FA ester pathways (PR #190)
- ethyl octanoate [cytoplasm] <=> ethyl octanoate [extracellular]. ethyl octanoate transport, no gene assigned. added for FA ester pathways (PR #190)
- ethyl butanoate [cytoplasm] <=> ethyl butanoate [extracellular]. ethyl butanoate transport, no gene assigned. added for FA ester pathways (PR #190)
- hexyl acetate [cytoplasm] => hexyl acetate [extracellular]. hexyl acetate transport, no gene assigned. added for FA ester pathways (PR #190)
- ethyl decanoate [cytoplasm] => ethyl decanoate [extracellular]. ethyl decanoate transport, no gene assigned. added for FA ester pathways (PR #190)
- propanal [cytoplasm] <=> propanal [extracellular]. propanal transport, cytosol, no gene assigned. added for FA ester pathways (PR #190)
- propanol [cytoplasm] <=> propanol [extracellular]. 1-propyl alcohol transport, cytosol, no gene assigned. added for FA ester pathways (PR #190)
- methional [cytoplasm] <=> methional [extracellular]. methional transport, cytosol, no gene assigned. added for FA ester pathways (PR #190)
- methionol [cytoplasm] <=> methionol [extracellular]. methionol transport, cytosol, no gene assigned. added for FA ester pathways (PR #190)
- (4-hydroxyphenyl)acetaldehyde [cytoplasm] <=> (4-hydroxyphenyl)acetaldehyde [extracellular]. (4-hydroxyphenyl)acetaldehyde transport, cytosol, no gene assigned. added for FA ester pathways (PR #190)
- tyrosol [cytoplasm] <=> tyrosol [extracellular]. tyrosol transport, cytosol, no gene assigned. added for FA ester pathways (PR #190)
- tyrosyl acetate [cytoplasm] => tyrosyl acetate [extracellular]. tyrosyl acetate transport, no gene assigned. added for FA ester pathways (PR #190)
- methionyl acetate [cytoplasm] => methionyl acetate [extracellular]. methionyl acetate transport, no gene assigned. added for FA ester pathways (PR #190)
- propyl acetate [cytoplasm] => propyl acetate [extracellular]. propyl acetate transport, no gene assigned. added for FA ester pathways (PR #190)
- ethyl (2S)-lactate [cytoplasm] <=> ethyl (2S)-lactate [extracellular]. ethyl-(2S)-lactate transport, no gene assigned. Volatile esters and polyphosphate curation (PR #337)
- ethyl (2R)-lactate [cytoplasm] <=> ethyl (2R)-lactate [extracellular]. ethyl-(2R)-lactate transport, no gene assigned. Volatile esters and polyphosphate curation (PR #337)
- diethyl succinate [cytoplasm] <=> diethyl succinate [extracellular]. diethyl-succinate transport, no gene assigned. Volatile esters and polyphosphate curation (PR #337)
- monoethyl succinate [cytoplasm] <=> monoethyl succinate [extracellular]. monoethyl-succinate transport, no gene assigned. Volatile esters and polyphosphate curation (PR #337)
- ethyl benzoate [cytoplasm] <=> ethyl benzoate [extracellular]. ethyl-benzoate transport, no gene assigned. Volatile esters and polyphosphate curation (PR #337)
- ethyl pyruvate [cytoplasm] <=> ethyl pyruvate [extracellular]. ethyl-pyruvate transport, no gene assigned. Volatile esters and polyphosphate curation (PR #337)
- benzyl acetate [cytoplasm] <=> benzyl acetate [extracellular]. benzyl-acetate transport, no gene assigned. Volatile esters and polyphosphate curation (PR #337)
- ethyl isobutyrate [cytoplasm] <=> ethyl isobutyrate [extracellular]. ethyl-isobutyrate transport, no gene assigned. Volatile esters and polyphosphate curation (PR #337)
- ethyl 2-methylbutyrate [cytoplasm] <=> ethyl 2-methylbutyrate [extracellular]. ethyl-2-methylbutyrate transport, no gene assigned. Volatile esters and polyphosphate curation (PR #337)